A KEGG organism pathway
Organism: Enterobacter cloacae ECNIH2 (Prokaryotes > Bacteria > Enterobacteria > Enterobacter)
Genes are placed on KEGG's reference pathway by orthology. The organism may not use every step.

## Interactions and regulation (reference wiring, genes placed by orthology)
* ECNIH2_13635 [cheA] activates ECNIH2_13575 [cheY], ECNIH2_13580 [cheB] and ECNIH2_15945 [cheV] by phosphorylation.
* ECNIH2_13580 [cheB] activates and inhibits ECNIH2_12850 [mcp] group (ECNIH2_12850 [mcp], ECNIH2_10490 [mcp], ECNIH2_19385 [mcp], ECNIH2_03100 [mcp], ECNIH2_11405 [tsr], ECNIH2_03950 [tsr], ECNIH2_03210 [tsr], ECNIH2_03335 [tsr], ECNIH2_13595 [tar], ECNIH2_20195 [tar], ECNIH2_11190 [trg], ECNIH2_11705 [trg], ECNIH2_13590 [tap]) and ECNIH2_20200 [aer] by demethylation.
* ECNIH2_20200 [aer] activates the complex of ECNIH2_13630 [cheW] + ECNIH2_13635 [cheA].
* ECNIH2_12850 [mcp] group activates the complex of ECNIH2_13630 [cheW] + ECNIH2_13635 [cheA].
* ECNIH2_13575 [cheY] acts indirectly on the complex of fliN + fliM + fliG.
* The complex of fliN + fliM + fliG acts indirectly on the complex of ECNIH2_13645 [motA] + motB.
* ECNIH2_13585 [cheR] activates and inhibits ECNIH2_12850 [mcp] group and ECNIH2_20200 [aer] by methylation.
* ECNIH2_13570 [cheZ] inhibits ECNIH2_13575 [cheY] by dephosphorylation.
* fliN inhibits ECNIH2_13575 [cheY] by dephosphorylation.
* Maltose activates malE.
* malE activates ECNIH2_13595 [tar]/ECNIH2_20195 [tar].
* ECNIH2_13595 [tar]/ECNIH2_20195 [tar] activates the complex of ECNIH2_13630 [cheW] + ECNIH2_13635 [cheA].
* D-Ribose activates ECNIH2_05835 [rbsB]/ECNIH2_02635 [rbsB]/ECNIH2_00025 [rbsB].
* ECNIH2_05835 [rbsB]/ECNIH2_02635 [rbsB]/ECNIH2_00025 [rbsB] activates ECNIH2_11190 [trg]/ECNIH2_11705 [trg].
* ECNIH2_11190 [trg]/ECNIH2_11705 [trg] activates the complex of ECNIH2_13630 [cheW] + ECNIH2_13635 [cheA].
* D-Galactose activates ECNIH2_15570 [mglB].
* ECNIH2_15570 [mglB] activates ECNIH2_11190 [trg]/ECNIH2_11705 [trg].
* Dipeptide activates ECNIH2_01790 [dppA]/ECNIH2_11255 [dppA]/ECNIH2_12070 [dppA].
* ECNIH2_01790 [dppA]/ECNIH2_11255 [dppA]/ECNIH2_12070 [dppA] activates ECNIH2_13590 [tap].
* ECNIH2_13590 [tap] activates the complex of ECNIH2_13630 [cheW] + ECNIH2_13635 [cheA].
* Serine activates ECNIH2_11405 [tsr] group (ECNIH2_11405 [tsr], ECNIH2_03950 [tsr], ECNIH2_03210 [tsr], ECNIH2_03335 [tsr]).
* ECNIH2_11405 [tsr] group activates the complex of ECNIH2_13630 [cheW] + ECNIH2_13635 [cheA].
* L-Aspartate activates ECNIH2_13595 [tar]/ECNIH2_20195 [tar].

## Genes
* ECNIH2_12850: chemotaxis protein [K03406]
* ECNIH2_10490: chemotaxis protein [K03406]
* ECNIH2_19385: chemotaxis protein [K03406]
* ECNIH2_03100: chemotaxis protein [K03406]
* ECNIH2_11405: chemotaxis protein [K05874]
* ECNIH2_03950: chemotaxis protein [K05874]
* ECNIH2_03210: chemotaxis protein [K05874]
* ECNIH2_03335: chemotaxis protein [K05874]
* ECNIH2_13595: chemotaxis protein [K05875]
* ECNIH2_20195: chemotaxis protein [K05875]
* ECNIH2_11190: chemotaxis protein [K05876]
* ECNIH2_11705: Tar [K05876]
* ECNIH2_13590: methyl-accepting protein IV [K05877]
* ECNIH2_20200: aerotaxis receptor Aer [K03776]
* malE (ECNIH2_02095): sugar ABC transporter substrate-binding protein [K10108]
* ECNIH2_05835: LacI family transcriptional regulator [K10439]
* ECNIH2_02635: transcriptional regulator [K10439]
* ECNIH2_00025: D-ribose transporter subunit RbsB [K10439]
* ECNIH2_15570: sugar ABC transporter substrate-binding protein [K10540]
* ECNIH2_01790: peptide ABC transporter substrate-binding protein [K12368]
* ECNIH2_11255: peptide ABC transporter substrate-binding protein [K12368]
* ECNIH2_12070: peptide ABC transporter substrate-binding protein [K12368]
* ECNIH2_13635: chemotaxis protein CheA [K03407; EC 2.7.13.3]
* ECNIH2_13630: chemotaxis protein CheW [K03408]
* ECNIH2_13575: chemotaxis protein CheY [K03413]
* ECNIH2_13570: chemotaxis protein CheZ [K03414]
* ECNIH2_13580: chemotaxis protein [K03412; EC 3.1.1.61, 3.5.1.44]
* ECNIH2_15945: chemotaxis protein CheV [K03415]
* ECNIH2_13585: chemotaxis protein CheR [K00575; EC 2.1.1.80]
* fliG (ECNIH2_14630): flagellar motor switch protein G [K02410]
* fliM (ECNIH2_14660): flagellar motor switch protein FliM [K02416]
* fliN (ECNIH2_14665): flagellar motor switch protein FliN [K02417]
* ECNIH2_13645: flagellar motor protein MotA [K02556]
* motB (ECNIH2_13640): flagellar motor protein MotB [K02557]

Name of this pathway: Bacterial chemotaxis - Enterobacter cloacae ECNIH2
KEGG pathway ecle02030
Class: Cellular Processes > Cell motility
